Glycerophospholipid metabolism in Alistipes finegoldii (metagenomic species pangenome msp_0089)
Subsystem of Gut microbiome atlas model msp_0089, a genome-scale metabolic model of Alistipes finegoldii (metagenomic species pangenome msp_0089). It holds 10 reactions.
The model file names no subsystems; reactions are grouped by the subsystem or pathway that their identifiers have in BiGG, VMH, KEGG or MetaCyc, so a group may be only a fragment of its pathway.

reaction | equation | compartment | EC | gene rule | PMID
CDPglycerol phosphoglycerohydrolase | H2O + CDPglycerol -> CMP + Glycerol-3-phosphate | cytosol | 3.6.1.16 | - | -
sn-Glycerol-3-phosphate:(acceptor) 2-oxidoreductase | FAD + Glycerol-3-phosphate <-> Glycerone-phosphate + FADH2 | cytosol | 1.1.99.5 | - | -
sn-Glycerol-3-phosphate:NAD+ 2-oxidoreductase | NADH + H+ + Glycerone-phosphate -> NAD + Glycerol-3-phosphate | cytosol | 1.1.1.8, 1.1.1.94, 1.1.1.261 | - | -
sn-Glycerol-3-phosphate:NADP+ 2-oxidoreductase | NADPH + H+ + Glycerone-phosphate -> NADP + Glycerol-3-phosphate | cytosol | 1.1.1.261, 1.1.1.94 | - | -
sn-Glycero-3-phosphocholine glycerophosphohydrolase | H2O + Glycerophosphocholine -> Glycerol-3-phosphate + Choline | cytosol | 3.1.4.2, 3.1.4.46 | - | -
sn-Glycero-3-phosphoethanolamine glycerophosphohydrolase | H2O + Glycerophosphoethanolamine -> Glycerol-3-phosphate + Aminoethanol | cytosol | 3.1.4.2, 3.1.4.46 | - | -
CTP:phosphatidate cytidyltransferase | CTP + 1,2-diacyl-sn-glycerol 3-phosphate <-> PPi + CDP-diacylglycerol | cytosol | 2.7.7.41 | - | -
Phosphatidylglycerophosphate phosphohydrolase | H2O + Phosphatidylglycerophosphate -> Phosphate + H+ + Phosphatidylglycerol | cytosol | 3.1.3.27 | - | -
cardiolipin synthase | 2 Phosphatidylglycerol <-> Glycerol + Cardiolipin | cytosol | 2.7.8.- | - | -
Phsophatidyl-L-serine carboxy-lyase | H+ + ps_BS -> CO2 + Phosphatidylethanolamine | cytosol | 4.1.1.65 | - | -